One subsystem of AGORA2 Streptococcus pneumoniae TCH8431 19A, a genome-scale metabolic model of Streptococcus pneumoniae TCH8431 19A, version 2.01: 12 reactions and 8 genes.

1. acyl-carrier protein synthase, EC 2.7.8.7
   apoprotein + CoA → acyl carrier protein + H+ + adenosine 3,5-bismonophosphate(4-)  (cytosol)
   Genes: HMPREF0837_RS09290

2. ATP:Pantothenate 4-Phosphotransferase, EC 2.7.1.33
   ATP + pantetheine ⇌ ADP + H+ + Pantetheine 4-phosphate  (cytosol)
   Genes: 525381.4.1640_7.peg

3. Phosphopantetheine Adenylyltransferase (Ec 2.7.7.3)
   ATP + H+ + Pantetheine 4-phosphate → Dephospho-CoA + Diphosphate  (cytosol)
   Genes: 525381.4.2215_15.peg

4. Dephospho Coenzyme A Kinase, EC 2.7.1.24
   ATP + Dephospho-CoA → ADP + CoA + H+  (cytosol)
   Genes: 525381.4.1507_12.peg

5. 2 dehydropantoate formaldehyde lyase 3 methyl 2 oxobutanoate forming
   2-Dehydropantoate ⇌ 3-methyl-2-oxobutanoate + formaldehyde  (cytosol)

6. 3-methyl-2-oxobutanoate hydroxymethyltransferase, EC 2.1.2.11
   3-methyl-2-oxobutanoate + H2O + 5,10-Methylenetetrahydrofolate → 2-Dehydropantoate + 5,6,7,8-Tetrahydrofolate  (cytosol)

7. 2 dehydropantoate 2 reductase, EC 1.1.1.169
   2-Dehydropantoate + H+ + NADPH ⇌ NADP+ + (R)-Pantoate  (cytosol)
   Genes: HMPREF0837_RS03590

8. pantothenate synthase, EC 6.3.2.1
   beta-alanine + ATP + (R)-Pantoate → AMP + H+ + (R)-Pantothenate + Diphosphate  (cytosol)

9. Pantothenate Kinase, EC 2.7.1.33
   ATP + (R)-Pantothenate → D-4-Phosphopantothenate + ADP + H+  (cytosol)
   Genes: 525381.4.1640_7.peg

10. Phosphopantothenate-Cysteine Ligase, EC 6.3.2.-, 6.3.2.5
   D-4-Phosphopantothenate + ATP + L-cysteine → N-((R)-4-Phosphopantothenoyl)-L-cysteine + AMP + H+ + Diphosphate  (cytosol)
   Genes: HMPREF0837_RS06095

11. Phosphopantothenoylcysteine Decarboxylase, EC 4.1.1.36
   N-((R)-4-Phosphopantothenoyl)-L-cysteine + H+ → CO2 + Pantetheine 4-phosphate  (cytosol)
   Genes: 525381.4.1268.peg

12. (R)-4-Phosphopantothenate:L-Cysteine Ligase Ec:6.3.2.5
   D-4-Phosphopantothenate + CTP + L-cysteine → N-((R)-4-Phosphopantothenoyl)-L-cysteine + CMP + H+ + Diphosphate  (cytosol)
   Genes: 525381.4.1269.peg

Genes: HMPREF0837_RS09290, 525381.4.1507_12.peg, HMPREF0837_RS03590, 525381.4.1640_7.peg, 525381.4.1268.peg, HMPREF0837_RS06095, 525381.4.2215_15.peg, 525381.4.1269.peg

Subsystem: CoA synthesis